One subsystem of SRR9275346.asm1 (Gibbons-Lab/2021_microbiome_course_data), a genome-scale metabolic model of an organism or community that the file does not name: 13 reactions and 13 genes.
The model file names no subsystems; reactions are grouped by the subsystem or pathway that their identifiers have in BiGG, VMH, KEGG or MetaCyc, so a group may be only a fragment of its pathway.

- ATP + Alpha-D-Ribose 5-phosphate <=> AMP + H+ + 5-Phospho-alpha-D-ribose 1-diphosphate in the cytosol. Phosphoribosylpyrophosphate synthetase (EC 2.7.6.1), encoded by k141_625_14 or k141_646_1 or k141_711_137. MetaNetX MNXR103215.
- ATP + 5-Phospho-alpha-D-ribose 1-diphosphate => Diphosphate + 1-(5-Phosphoribosyl)-ATP in the cytosol. ATP phosphoribosyltransferase (EC 2.4.2.17), encoded by k141_456_17. Rhea 18473, 18474; KEGG R01071; MetaNetX MNXR96132.
- H2O + 1-(5-Phosphoribosyl)-ATP => H+ + Diphosphate + 1-(5-Phosphoribosyl)-AMP in the cytosol. Phosphoribosyl-ATP pyrophosphatase (EC 3.6.1.31), encoded by k141_456_18 or k141_456_24 or k141_711_456. Rhea 22828, 22829; KEGG R04035; MetaNetX MNXR103155.
- H2O + 1-(5-Phosphoribosyl)-AMP => 1-(5-Phosphoribosyl)-5-[(5-phosphoribosylamino)methylideneamino]imidazole-4-carboxamide in the cytosol. Phosphoribosyl-AMP cyclohydrolase (EC 3.5.4.19), encoded by k141_456_24 or k141_711_456. Rhea 20049, 20050; KEGG R04037; MetaNetX MNXR103154.
- 1-(5-Phosphoribosyl)-5-[(5-phosphoribosylamino)methylideneamino]imidazole-4-carboxamide <=> 5-[(5-phospho-1-deoxyribulos-1-ylamino)methylideneamino]-1-(5-phosphoribosyl)imidazole-4-carboxamide in the cytosol. 1-(5-phosphoribosyl)-5-[(5-phosphoribosylamino)methylideneamino)imidazole-4-carboxamide isomerase (EC 5.3.1.16), encoded by k141_456_25 or k141_711_451. Rhea 15469, 15470; KEGG R04640; MetaNetX MNXR103169.
- L-Glutamine + 5-[(5-phospho-1-deoxyribulos-1-ylamino)methylideneamino]-1-(5-phosphoribosyl)imidazole-4-carboxamide => 5-Amino-1-(5-Phospho-D-ribosyl)imidazole-4-carboxamide + D-erythro-1-(Imidazol-4-yl)glycerol 3-phosphate + L-Glutamate + H+ in the cytosol. Imidazole-glycerol-3-phosphate synthase (EC 2.4.2.-, 4.1.3.-), encoded by k141_456_25 or (k141_456_25 and k141_711_452). Rhea 24793, 24794; KEGG R04558; MetaNetX MNXR100811.
- D-erythro-1-(Imidazol-4-yl)glycerol 3-phosphate => H2O + 3-(Imidazol-4-yl)-2-oxopropyl phosphate in the cytosol. Imidazoleglycerol-phosphate dehydratase (EC 4.2.1.19), encoded by k141_711_454. Rhea 11040, 11041; KEGG R03457; MetaNetX MNXR100813.
- L-Glutamate + 3-(Imidazol-4-yl)-2-oxopropyl phosphate => 2-Oxoglutarate + L-Histidinol phosphate in the cytosol. Histidinol-phosphate transaminase (EC 2.6.1.9), encoded by k141_661_48 or k141_711_455. Rhea 23744, 23745; KEGG R03243; MetaNetX MNXR95852.
- H2O + L-Histidinol phosphate => L-Histidinol + Phosphate in the cytosol. Histidinol-phosphatase (EC 3.1.3.15), encoded by k141_711_454. Rhea 14465, 14466; KEGG R03013; MetaNetX MNXR100642.
- H2O + L-Histidinol + 2 NAD+ => 3 H+ + L-Histidine + 2 NADH in the cytosol. Histidinol dehydrogenase, cytosol (EC 1.1.1.23), encoded by k141_711_456. Rhea 20641, 20642; KEGG R01158; MetaNetX MNXR100587.
- H2O + L-Histidinol + 2 NAD+ => 3 H+ + L-Histidine + 2 NADH in the cytosol. Histidinol dehydrogenase (EC 1.1.1.23), encoded by k141_711_456. Rhea 20641, 20642; KEGG R01158; MetaNetX MNXR100587.
- L-Histidinol + NAD+ <=> H+ + L-histidinal + NADH in the cytosol. Histidinol dehydrogenase step (Histidinal forming), encoded by k141_711_456.
- H2O + L-histidinal + NAD+ => 2 H+ + L-Histidine + NADH in the cytosol. Histidinol dehydrogenase (histidine forming), encoded by k141_711_456.

Subsystem: Histidine metabolism